One subsystem of AGORA2 Staphylococcus aureus subsp aureus 11819 97, a genome-scale metabolic model of Staphylococcus aureus subsp aureus 11819 97, version 2.01: 11 reactions and 11 genes.

1. adenylsuccinate lyase, EC 4.3.2.2
   N6-(1,2-Dicarboxyethyl)-AMP <-> AMP + Fumarate  (cytosol)
   Genes: MS7_RS10410

2. adenylosuccinate lyase, EC 4.3.2.2
   (S)-2-[5-Amino-1-(5-phospho-D-ribosyl)imidazole-4-carboxamido]succinate <-> 5-Amino-1-(5-Phospho-D-ribosyl)imidazole-4-carboxamide + Fumarate  (cytosol)
   Genes: MS7_RS10410

3. Phosphoribosylaminoimidazolecarboxamide Formyltransferase, EC 2.1.2.3
   10-Formyltetrahydrofolate + 5-Amino-1-(5-Phospho-D-ribosyl)imidazole-4-carboxamide <-> 5-Formamido-1-(5-phospho-D-ribosyl)imidazole-4-carboxamide + 5,6,7,8-Tetrahydrofolate  (cytosol)
   Genes: 1123523.3.1009_12.peg

4. IMP Cyclohydrolase, EC 2.1.2.3, 3.5.4.10
   H2O + IMP <-> 5-Formamido-1-(5-phospho-D-ribosyl)imidazole-4-carboxamide  (cytosol)
   Genes: 1123523.3.1009_12.peg

5. Glutamine Phosphoribosyldiphosphate Amidotransferase, EC 2.4.2.14
   L-glutamine + H2O + 5-Phospho-alpha-D-ribose 1-diphosphate -> L-glutamate + Diphosphate + 5-Phospho-beta-D-ribosylamine  (cytosol)
   Genes: 1123523.3.1006.peg

6. phosphoribosylglycinamide synthetase, EC 6.3.4.13
   ATP + Glycine + 5-Phospho-beta-D-ribosylamine -> ADP + N1-(5-Phospho-D-ribosyl)glycinamide + H+ + phosphate  (cytosol)
   Genes: 1123523.3.1010.peg

7. phosphoribosylglycinamide formyltransferase, irreversible, EC 2.1.2.2
   10-Formyltetrahydrofolate + N1-(5-Phospho-D-ribosyl)glycinamide -> N2-Formyl-N1-(5-phospho-D-ribosyl)glycinamide + H+ + 5,6,7,8-Tetrahydrofolate  (cytosol)
   Genes: 1123523.3.1008_3.peg

8. Phosphoribosylformylglycinamidine Synthase, EC 6.3.5.3
   ATP + N2-Formyl-N1-(5-phospho-D-ribosyl)glycinamide + L-glutamine + H2O -> ADP + 2-(Formamido)-N1-(5-phospho-D-ribosyl)acetamidine + L-glutamate + H+ + phosphate  (cytosol)
   Genes: 1123523.3.1003_7.peg or 1123523.3.1004_6.peg or 1123523.3.1005_5.peg

9. phosphoribosylaminoimidazole synthase, EC 6.3.3.1
   ATP + 2-(Formamido)-N1-(5-phospho-D-ribosyl)acetamidine -> ADP + 5-amino-1-(5-phospho-D-ribosyl)imidazole + 2 H+ + phosphate  (cytosol)
   Genes: 1123523.3.1007_8.peg

10. Phosphoribosylaminoimidazole carboxylase, EC 4.1.1.21
   5-amino-1-(5-phospho-D-ribosyl)imidazole + ATP + Bicarbonate -> 5-amino-1-(5-phospho-D-ribosyl)imidazole-4-carboxylate + ADP + H+ + phosphate  (cytosol)
   Genes: 1123523.3.1001_9.peg

11. phosphoribosylaminoimidazolesuccinocarboxamide synthase, EC 6.3.2.6
   5-amino-1-(5-phospho-D-ribosyl)imidazole-4-carboxylate + L-aspartate + ATP -> (S)-2-[5-Amino-1-(5-phospho-D-ribosyl)imidazole-4-carboxamido]succinate + ADP + H+ + phosphate  (cytosol)
   Genes: 1123523.3.1002_10.peg

Genes: MS7_RS10410, 1123523.3.1009_12.peg, 1123523.3.1001_9.peg, 1123523.3.1008_3.peg, 1123523.3.1006.peg, 1123523.3.1010.peg, 1123523.3.1007_8.peg, 1123523.3.1002_10.peg, 1123523.3.1003_7.peg, 1123523.3.1004_6.peg, 1123523.3.1005_5.peg

Subsystem: Purine synthesis